Arginine and proline metabolism in Lacticaseibacillus casei
Subsystem of Lactobacillus casei strain Lc1542 (Tjmoutinho/Lactobacillus), a genome-scale metabolic model of Lacticaseibacillus casei. It holds 11 reactions and 9 genes.
The model file names no subsystems; reactions are grouped by the subsystem or pathway that their identifiers have in BiGG, VMH, KEGG or MetaCyc, so a group may be only a fragment of its pathway.

- ATP + L-Glutamate <=> ADP + L-Glutamyl 5-phosphate in the cytosol. ATP:L-glutamate 5-phosphotransferase (EC 2.7.2.11), encoded by 1582__SBML_DOT0SBML_DOT__peg_._2624.
- NADPH + H+ + L-Glutamyl 5-phosphate => NADP + Phosphate + L-Glutamate5-semialdehyde in the cytosol. L-glutamate-5-semialdehyde:NADP+ 5-oxidoreductase (phosphorylating) (EC 1.2.1.41), encoded by 1582__SBML_DOT0SBML_DOT__peg_._2625.
- L-Glutamate5-semialdehyde => H2O + H+ + 1-Pyrroline-5-carboxylate in the cytosol. L-glutamate 5-semialdehyde dehydratase (spontaneous), no gene assigned.
- NADP + L-Proline <=> NADPH + 2 H+ + 1-Pyrroline-5-carboxylate in the cytosol. L-Proline:NADP+ 5-oxidoreductase (EC 1.5.1.2), encoded by 1582__SBML_DOT0SBML_DOT__peg_._2269.
- NAD + L-Proline <=> NADH + 2 H+ + 1-Pyrroline-5-carboxylate in the cytosol. L-Proline:NAD+ 5-oxidoreductase (EC 1.5.1.2), encoded by 1582__SBML_DOT0SBML_DOT__peg_._2269.
- H2O + NADP + gamma-glutamyl-gamma-butyraldehyde => NADPH + 2 H+ + gamma-Glutamyl-GABA in the cytosol. gamma-glutamyl-gamma aminobutyric acid dehydrogenase (EC 1.2.1.-), encoded by 1582__SBML_DOT0SBML_DOT__peg_._491.
- H2O + NAD + 4-Aminobutanal => NADH + 2 H+ + GABA in the cytosol. 4-aminobutanal:NAD+ 1-oxidoreductase (EC 1.2.1.-, 1.2.1.19, 1.2.1.3), encoded by 1582__SBML_DOT0SBML_DOT__peg_._491 or 1582__SBML_DOT0SBML_DOT__peg_._2564.
- L-Arginine + GABA <=> Ornithine + 4-Guanidinobutanoate in the cytosol. L-Arginine:4-aminobutanoate amidinotransferase (EC 2.1.4.1), encoded by 1582__SBML_DOT0SBML_DOT__peg_._777.
- Ornithine + H+ => CO2 + Putrescine in the cytosol. L-ornithine carboxy-lyase (putrescine-forming) (EC 4.1.1.17), encoded by 1582__SBML_DOT0SBML_DOT__peg_._1185 or 1582__SBML_DOT0SBML_DOT__peg_._488.
- Ornithine <=> NH3 + L-Proline in the cytosol. L-ornithine ammonia-lyase (cyclizing; L-proline-forming) (EC 4.3.1.12), encoded by 1582__SBML_DOT0SBML_DOT__peg_._1034.
- H2O + NAD + gamma-glutamyl-gamma-butyraldehyde => NADH + 2 H+ + gamma-Glutamyl-GABA in the cytosol. rxn05126 (EC 1.2.1.-), encoded by 1582__SBML_DOT0SBML_DOT__peg_._491.

Genes: 1582__SBML_DOT0SBML_DOT__peg_._2624, 1582__SBML_DOT0SBML_DOT__peg_._1185, 1582__SBML_DOT0SBML_DOT__peg_._488, 1582__SBML_DOT0SBML_DOT__peg_._491, 1582__SBML_DOT0SBML_DOT__peg_._1034, 1582__SBML_DOT0SBML_DOT__peg_._2269, 1582__SBML_DOT0SBML_DOT__peg_._777, 1582__SBML_DOT0SBML_DOT__peg_._2564, 1582__SBML_DOT0SBML_DOT__peg_._2625